modelPP_PHO (edkerk/pcSecYeastSpecies): Reactions with no subsystem (part 5 of 129)
Organism: Komagataella phaffii GS115
18092 reactions and 849 genes.

807. Inositol phosphorylceramide synthase (ceramide-3, 26C), yeast-specific (IPCS326_PP_no_1_fwd)
   phosphatidyl-1D-myo-inositol, yeast-specific + Ceramide-3 (Phytosphingosine:n-C26:0OH) => 1,2-Diacylglycerol, yeast-specific + Inositol phosphorylceramide, ceramide-3 (26C), yeast-specific  (cytoplasm)
   Genes: PAS_chr2-2_0330

808. mannose-inositol phosphorylceramide synthase (ceramide-3, 26C), yeast-specific (MIPCS326_SC_no_1_fwd)
   GDP-D-mannose + Inositol phosphorylceramide, ceramide-3 (26C), yeast-specific => H+ + GDP + mannose-inositol phosphorylceramide, ceramide-3 (26C)  (cytoplasm)
   Genes: PAS_chr1-3_0218

809. mannose-(inositol-P)2-ceramide synthase (ceramide-3, 26C), yeast-specific (MIP2CS326_PP_no_1_fwd)
   phosphatidyl-1D-myo-inositol, yeast-specific + mannose-inositol phosphorylceramide, ceramide-3 (26C) => 1,2-Diacylglycerol, yeast-specific + mannose-(inositol-P)2-ceramide, ceramide-3 (26C), yeast-specific  (cytoplasm)
   Genes: PAS_chr3_0735

810. Average mannose-(inositol-P)2-ceramide (MIP2Cavg)
   0.5881 mannose-(inositol-P)2-ceramide, ceramide-3 (24C), yeast-specific + 0.4012 mannose-(inositol-P)2-ceramide, ceramide-3 (26C), yeast-specific + 0.0107 mannose-(inositol-P)2-ceramide, ceramide-4 (24C), yeast-specific => Average mannose-(inositol-P)2-ceramide  (cytoplasm)

811. Mannose-(inositol-P)2-ceramide, ceramide-3 (26C) phospholipase C (MIP2C326PLC_PP_no_1_fwd)
   H2O + mannose-(inositol-P)2-ceramide, ceramide-3 (26C), yeast-specific => H+ + Ceramide-3 (Phytosphingosine:n-C26:0OH) + Mannose-(inositol-P)2  (cytoplasm)
   Genes: PAS_chr4_0866

812. Mannose-inositol phosphorylceramide, ceramide-3 (26C) phospholipase C (MIPC326PLC_PP_no_1_fwd)
   H2O + mannose-inositol phosphorylceramide, ceramide-3 (26C) => H+ + Ceramide-3 (Phytosphingosine:n-C26:0OH) + mannose-1D-myo-Inositol 1-phosphate  (cytoplasm)
   Genes: PAS_chr4_0866

813. inositol phosphorylceramide, ceramide-3 (26C) phospholipase C (IPC326PLC_PP_no_1_fwd)
   H2O + Inositol phosphorylceramide, ceramide-3 (26C), yeast-specific => H+ + 1D-myo-Inositol 1-phosphate + Ceramide-3 (Phytosphingosine:n-C26:0OH)  (cytoplasm)
   Genes: PAS_chr4_0866

814. Inositol phosphoryceramide synthase (ceramide-2, 26C), yeast-specific (IPCS226_PP_no_1_fwd)
   phosphatidyl-1D-myo-inositol, yeast-specific + Phytoceramide(C18:C26) => 1,2-Diacylglycerol, yeast-specific + Inositol phosphorylceramide, ceramide-2 (26C), yeast-specific  (cytoplasm)
   Genes: PAS_chr2-2_0330

815. mannose-inositol phosphorylceramide synthase (ceramide-2, 26C), yeast-specific (MIPCS226_SC_no_1_fwd)
   GDP-D-mannose + Inositol phosphorylceramide, ceramide-2 (26C), yeast-specific => H+ + GDP + mannose-inositol phosphorylceramide, ceramide-2 (26C), yeast-specific  (cytoplasm)
   Genes: PAS_chr1-3_0218

816. mannose-(inositol-P)2-ceramide synthase (ceramide-2, 24C), yeast-specific (MIP2CS226_PP_no_1_fwd)
   phosphatidyl-1D-myo-inositol, yeast-specific + mannose-inositol phosphorylceramide, ceramide-2 (26C), yeast-specific => 1,2-Diacylglycerol, yeast-specific + mannose-(inositol-P)2-ceramide, ceramide-2 (26C), yeast-specific  (cytoplasm)
   Genes: PAS_chr3_0735

817. Mannose-(inositol-P)2-ceramide, ceramide-2 (26C) phospholipase C (MIP2C226PLC_PP_no_1_fwd)
   H2O + mannose-(inositol-P)2-ceramide, ceramide-2 (26C), yeast-specific => H+ + Phytoceramide(C18:C26) + Mannose-(inositol-P)2  (cytoplasm)
   Genes: PAS_chr4_0866

818. Ceramidase (cer2_26) (CERASE226_no_1_fwd)
   H2O + Phytoceramide(C18:C26) => hexacosanoate + Phytosphingosine  (cytoplasm)
   Genes: PAS_chr2-2_0252

819. fatty-acid--CoA ligase (n-C26:0) (FACOAL260_no_3_fwd)
   ATP + CoA + hexacosanoate => Diphosphate + AMP + Hexacosanoyl-CoA  (cytoplasm)
   Genes: PAS_chr1-4_0080

820. Ceramide-2 synthase (26C) (CERS226_no_2_fwd)
   Hexacosanoyl-CoA + Phytosphingosine => H+ + CoA + Phytoceramide(C18:C26)  (cytoplasm)
   Genes: PAS_chr2-2_0193

821. Ceramidase (cer2_26) (CERASE226_no_2_fwd)
   H2O + Phytoceramide(C18:C26) => hexacosanoate + Phytosphingosine  (cytoplasm)
   Genes: PAS_c034_0025

822. Ceramide-2 synthase (24C) (CERS224_no_1_fwd)
   Tetracosanoyl-CoA + Phytosphingosine => H+ + CoA + Phytoceramide(C18:C24)  (cytoplasm)
   Genes: PAS_chr1-1_0358

823. Ceramide-3 synthase (24C) (CERS324_no_1_fwd)
   H+ + Oxygen + NADPH + Phytoceramide(C18:C24) => H2O + NADP + Ceramide-3 (Phytosphingosine:n-C24:0OH)  (cytoplasm)
   Genes: PAS_chr3_0535

824. Ceramide-4 synthase (24C) (CERS424_no_1_fwd)
   H+ + Oxygen + NADPH + Ceramide-3 (Phytosphingosine:n-C24:0OH) => H2O + NADP + Ceramide-4 (Phytosphingosine:n-C24:0:2OH)  (cytoplasm)
   Genes: PAS_chr3_0535

825. Inositol phosphorylceramide synthase (ceramide-4, 24C), yeast-specific (IPCS424_PP_no_1_fwd)
   phosphatidyl-1D-myo-inositol, yeast-specific + Ceramide-4 (Phytosphingosine:n-C24:0:2OH) => 1,2-Diacylglycerol, yeast-specific + Inositol phosphorylceramide, ceramide-4 (24C), yeast-specific  (cytoplasm)
   Genes: PAS_chr2-2_0330

826. inositol phosphorylceramide, ceramide-4 (24C) phospholipase C (IPC424PLC_PP_no_1_fwd)
   H2O + Inositol phosphorylceramide, ceramide-4 (24C), yeast-specific => H+ + 1D-myo-Inositol 1-phosphate + Ceramide-4 (Phytosphingosine:n-C24:0:2OH)  (cytoplasm)
   Genes: PAS_chr4_0866

827. mannose-inositol phosphorylceramide synthase (ceramide-4, 24C), yeast-specific (MIPCS424_SC_no_1_fwd)
   GDP-D-mannose + Inositol phosphorylceramide, ceramide-4 (24C), yeast-specific => H+ + GDP + mannose-inositol phosphorylceramide, ceramide-4 (24C), yeast-specific  (cytoplasm)
   Genes: PAS_chr1-3_0218

828. mannose-(inositol-P)2-ceramide synthase (ceramide-4, 24C), yeast specific (mip2cs424_pp_no_1_fwd)
   phosphatidyl-1D-myo-inositol, yeast-specific + mannose-inositol phosphorylceramide, ceramide-4 (24C), yeast-specific => 1,2-Diacylglycerol, yeast-specific + mannose-(inositol-P)2-ceramide, ceramide-4 (24C), yeast-specific  (cytoplasm)
   Genes: PAS_chr3_0735

829. Mannose-(inositol-P)2-ceramide, ceramide-4 (24C) phospholipase C (mip2c424plc_pp_no_1_fwd)
   H2O + mannose-(inositol-P)2-ceramide, ceramide-4 (24C), yeast-specific => H+ + Ceramide-4 (Phytosphingosine:n-C24:0:2OH) + Mannose-(inositol-P)2  (cytoplasm)
   Genes: PAS_chr4_0866

830. Mannose-inositol phosphorylceramide, ceramide-4 (24C) phospholipase C (mipc424plc_pp_no_1_fwd)
   H2O + mannose-inositol phosphorylceramide, ceramide-4 (24C), yeast-specific => H+ + Ceramide-4 (Phytosphingosine:n-C24:0:2OH) + mannose-1D-myo-Inositol 1-phosphate  (cytoplasm)
   Genes: PAS_chr4_0866

831. Inositol phosphorylceramide synthase (ceramide-3, 24C), yeast-specific (IPCS324_PP_no_1_fwd)
   phosphatidyl-1D-myo-inositol, yeast-specific + Ceramide-3 (Phytosphingosine:n-C24:0OH) => 1,2-Diacylglycerol, yeast-specific + Inositol phosphorylceramide, ceramide-3 (24C), yeast-specific  (cytoplasm)
   Genes: PAS_chr2-2_0330

832. mannose-inositol phosphorylceramide synthase (ceramide-3, 24C), yeast-specific (MIPCS324_SC_no_1_fwd)
   GDP-D-mannose + Inositol phosphorylceramide, ceramide-3 (24C), yeast-specific => H+ + GDP + mannose-inositol phosphorylceramide, ceramide-3 (24C), yeast-specific  (cytoplasm)
   Genes: PAS_chr1-3_0218

833. mannose-(inositol-P)2-ceramide synthase (ceramide-3, 24C), yeast specific (MIP2CS324_PP_no_1_fwd)
   phosphatidyl-1D-myo-inositol, yeast-specific + mannose-inositol phosphorylceramide, ceramide-3 (24C), yeast-specific => 1,2-Diacylglycerol, yeast-specific + mannose-(inositol-P)2-ceramide, ceramide-3 (24C), yeast-specific  (cytoplasm)
   Genes: PAS_chr3_0735

834. Mannose-(inositol-P)2-ceramide, ceramide-3 (24C) phospholipase C (MIP2C324PLC_PP_no_1_fwd)
   H2O + mannose-(inositol-P)2-ceramide, ceramide-3 (24C), yeast-specific => H+ + Ceramide-3 (Phytosphingosine:n-C24:0OH) + Mannose-(inositol-P)2  (cytoplasm)
   Genes: PAS_chr4_0866

835. Mannose-inositol phosphorylceramide, ceramide-3 (24C) phospholipase C (MIPC324PLC_PP_no_1_fwd)
   H2O + mannose-inositol phosphorylceramide, ceramide-3 (24C), yeast-specific => H+ + Ceramide-3 (Phytosphingosine:n-C24:0OH) + mannose-1D-myo-Inositol 1-phosphate  (cytoplasm)
   Genes: PAS_chr4_0866

836. inositol phosphorylceramide, ceramide-3 (24C) phospholipase C (IPC324PLC_PP_no_1_fwd)
   H2O + Inositol phosphorylceramide, ceramide-3 (24C), yeast-specific => H+ + 1D-myo-Inositol 1-phosphate + Ceramide-3 (Phytosphingosine:n-C24:0OH)  (cytoplasm)
   Genes: PAS_chr4_0866

837. Inositol phosphorylceramide synthase (ceramide-2, 24C), yeast-specific (IPCS224_PP_no_1_fwd)
   phosphatidyl-1D-myo-inositol, yeast-specific + Phytoceramide(C18:C24) => 1,2-Diacylglycerol, yeast-specific + Inositol phosphorylceramide, ceramide-2 (24C), yeast-specific  (cytoplasm)
   Genes: PAS_chr2-2_0330

838. mannose-inositol phosphorylceramide synthase (ceramide-2, 24C), yeast-specific (MIPCS224_SC_no_1_fwd)
   GDP-D-mannose + Inositol phosphorylceramide, ceramide-2 (24C), yeast-specific => H+ + GDP + mannose-inositol phosphorylceramide, ceramide-2 (24C), yeast-specific  (cytoplasm)
   Genes: PAS_chr1-3_0218

839. mannose-(inositol-P)2-ceramide synthase (ceramide-2, 26C), yeast specific (MIP2CS224_PP_no_1_fwd)
   phosphatidyl-1D-myo-inositol, yeast-specific + mannose-inositol phosphorylceramide, ceramide-2 (24C), yeast-specific => 1,2-Diacylglycerol, yeast-specific + mannose-(inositol-P)2-ceramide, ceramide-2 (24C), yeast-specific  (cytoplasm)
   Genes: PAS_chr3_0735

840. Mannose-(inositol-P)2-ceramide, ceramide-2 (24C) phospholipase C (MIP2C224PLC_PP_no_1_fwd)
   H2O + mannose-(inositol-P)2-ceramide, ceramide-2 (24C), yeast-specific => H+ + Phytoceramide(C18:C24) + Mannose-(inositol-P)2  (cytoplasm)
   Genes: PAS_chr4_0866

841. Ceramidase (cer2_24) (CERASE224_no_1_fwd)
   H2O + Phytoceramide(C18:C24) => tetracosanoate + Phytosphingosine  (cytoplasm)
   Genes: PAS_chr2-2_0252

842. Ceramide-2 synthase (24C) (CERS224_no_2_fwd)
   Tetracosanoyl-CoA + Phytosphingosine => H+ + CoA + Phytoceramide(C18:C24)  (cytoplasm)
   Genes: PAS_chr2-2_0193

843. Ceramidase (cer2_24) (CERASE224_no_2_fwd)
   H2O + Phytoceramide(C18:C24) => tetracosanoate + Phytosphingosine  (cytoplasm)
   Genes: PAS_c034_0025

844. sphingolipid long chain base kinase (phytosphingosine) (SLCBK2_no_1_fwd)
   ATP + Phytosphingosine => H+ + ADP + Phytosphingosine 1-phosphate  (cytoplasm)
   Genes: PAS_chr3_0399

845. phytosphingosine phosphate lyase (PSPHPL_no_1_fwd)
   Phytosphingosine 1-phosphate => Ethanolamine phosphate + 2-Hydroxy-hexadecanal  (cytoplasm)
   Genes: PAS_chr4_0598

846. fatty-acid--CoA ligase (FACOAL240_no_1_fwd)
   ATP + CoA + tetracosanoate => Diphosphate + AMP + Tetracosanoyl-CoA  (cytoplasm)
   Genes: PAS_chr2-1_0785

847. tetracosanoyl-CoA:malonyl-CoA C-acyltransferase (FAE1_26_no_1_fwd)
   Malonyl-CoA + Tetracosanoyl-CoA => CO2 + CoA + 3-Oxohexacosyl-CoA  (cytoplasm)
   Genes: PAS_chr3_0236

848. 3-hexacosanoyl-CoA reductase (FAE2_26_no_1_fwd)
   H+ + NADPH + 3-Oxohexacosyl-CoA => NADP + (S)-3-Hydroxyhexacosyl-CoA  (cytoplasm)
   Genes: PAS_chr4_0368

849. 3-Hydroxyhexacosanoyl-CoA dehydrogenase (FAE3_26_no_1_fwd)
   (S)-3-Hydroxyhexacosyl-CoA => H2O + trans-hexacosa-2-enoyl-CoA  (cytoplasm)
   Genes: PAS_chr3_0222

850. (2E)-hexacosanoyl-CoA reductase (FAE4_26_no_1_fwd)
   H+ + NADPH + trans-hexacosa-2-enoyl-CoA => NADP + Hexacosanoyl-CoA  (cytoplasm)
   Genes: PAS_chr4_0780

851. fatty-acid--CoA ligase (FACOAL240_no_2_fwd)
   ATP + CoA + tetracosanoate => Diphosphate + AMP + Tetracosanoyl-CoA  (cytoplasm)
   Genes: PAS_chr4_0352

852. fatty-acid--CoA ligase (FACOAL240_no_3_fwd)
   ATP + CoA + tetracosanoate => Diphosphate + AMP + Tetracosanoyl-CoA  (cytoplasm)
   Genes: PAS_chr1-4_0080

853. Mannose-inositol phosphorylceramide, ceramide-2 (24C) phospholipase C (MIPC224PLC_PP_no_1_fwd)
   H2O + mannose-inositol phosphorylceramide, ceramide-2 (24C), yeast-specific => H+ + Phytoceramide(C18:C24) + mannose-1D-myo-Inositol 1-phosphate  (cytoplasm)
   Genes: PAS_chr4_0866

854. inositol phosphorylceramide, ceramide-2 (24C) phospholipase C (IPC224PLC_PP_no_1_fwd)
   H2O + Inositol phosphorylceramide, ceramide-2 (24C), yeast-specific => H+ + 1D-myo-Inositol 1-phosphate + Phytoceramide(C18:C24)  (cytoplasm)
   Genes: PAS_chr4_0866

855. Mannose-inositol phosphorylceramide, ceramide-2 (26C) phospholipase C (MIPC226PLC_PP_no_1_fwd)
   H2O + mannose-inositol phosphorylceramide, ceramide-2 (26C), yeast-specific => H+ + Phytoceramide(C18:C26) + mannose-1D-myo-Inositol 1-phosphate  (cytoplasm)
   Genes: PAS_chr4_0866

856. inositol phosphorylceramide, ceramide-2 (26C) phospholipase C (IPC226PLC_PP_no_1_fwd)
   H2O + Inositol phosphorylceramide, ceramide-2 (26C), yeast-specific => H+ + 1D-myo-Inositol 1-phosphate + Phytoceramide(C18:C26)  (cytoplasm)
   Genes: PAS_chr4_0866

857. Phytosphingosine synthesis (PSPHS_no_1_fwd)
   H+ + Oxygen + NADPH + Sphinganine => H2O + NADP + Phytosphingosine  (cytoplasm)
   Genes: PAS_chr3_0425

858. sphingolipid long chain base kinase (sphinganine) (SLCBK1_no_1_fwd)
   ATP + Sphinganine => H+ + ADP + Sphinganine 1-phosphate  (cytoplasm)
   Genes: PAS_chr3_0399

859. sphinganine phosphate lyase (SPHPL_no_1_fwd)
   Sphinganine 1-phosphate => Ethanolamine phosphate + Hexadecanal  (cytoplasm)
   Genes: PAS_chr4_0598

860. hexadecanal:NADP+ delta2-oxidoreductase (HXDCEALR_no_1_rvs)
   NADP + Hexadecanal => H+ + NADPH + Hexadecenal  (cytoplasm)
   Genes: PAS_chr2-1_0072

861. hexadecanal:NADP+ delta2-oxidoreductase (HXDCEALR_no_1_fwd)
   H+ + NADPH + Hexadecenal => NADP + Hexadecanal  (cytoplasm)
   Genes: PAS_chr2-1_0072

862. Palmitaldehyde:NAD+ oxidoreductase (HXDCALOR_no_1_fwd)
   H2O + NAD+ + Hexadecanal => 2 H+ + NADH + Hexadecanoate  (cytoplasm)
   Genes: PAS_chr1-4_0064

863. Ceramide-1 hydroxylase (26C) (CERH126_no_1_fwd)
   H+ + Oxygen + NADPH + Ceramide-1 (Sphinganine:n-C26:0) => H2O + NADP + Phytoceramide(C18:C26)  (cytoplasm)
   Genes: PAS_chr3_0425

864. Ceramide-2' synthase (26C) (CERS2d26_no_1_fwd)
   H+ + Oxygen + NADPH + Ceramide-1 (Sphinganine:n-C26:0) => H2O + NADP + Ceramide-2' (Sphinganine:n-C26:0OH)  (cytoplasm)
   Genes: PAS_chr3_0535

865. Inositol phosphorylceramide synthase (ceramide-1, 26C), yeast-specific (IPCS126_PP_no_1_fwd)
   Ceramide-1 (Sphinganine:n-C26:0) + phosphatidyl-1D-myo-inositol, yeast-specific => 1,2-Diacylglycerol, yeast-specific + Inositol phosphorylceramide, ceramide-1 (26C), yeast-specific  (cytoplasm)
   Genes: PAS_chr2-2_0330

866. mannose-inositol phosphorylceramide synthase (ceramide-1, 26C), yeast-specific (MIPCS126_SC_no_1_fwd)
   GDP-D-mannose + Inositol phosphorylceramide, ceramide-1 (26C), yeast-specific => H+ + GDP + mannose-inositol phosphorylceramide, ceramide-1 (26C), yeast-specific  (cytoplasm)
   Genes: PAS_chr1-3_0218

867. mannose-(inositol-P)2-ceramide synthase (ceramide-1, 26C), yeast-specific (MIP2CS126_PP_no_1_fwd)
   phosphatidyl-1D-myo-inositol, yeast-specific + mannose-inositol phosphorylceramide, ceramide-1 (26C), yeast-specific => 1,2-Diacylglycerol, yeast-specific + mannose-(inositol-P)2-ceramide, ceramide-1 (26C), yeast-specific  (cytoplasm)
   Genes: PAS_chr3_0735

868. Mannose-(inositol-P)2-ceramide, ceramide-1 (26C) phospholipase C (MIP2C126PLC_PP_no_1_fwd)
   H2O + mannose-(inositol-P)2-ceramide, ceramide-1 (26C), yeast-specific => H+ + Ceramide-1 (Sphinganine:n-C26:0) + Mannose-(inositol-P)2  (cytoplasm)
   Genes: PAS_chr4_0866

869. Mannose-inositol phosphorylceramide, ceramide-1 (26C) phospholipase C (MIPC126PLC_PP_no_1_fwd)
   H2O + mannose-inositol phosphorylceramide, ceramide-1 (26C), yeast-specific => H+ + Ceramide-1 (Sphinganine:n-C26:0) + mannose-1D-myo-Inositol 1-phosphate  (cytoplasm)
   Genes: PAS_chr4_0866

870. inositol phosphorylceramide, ceramide-1 (26C) phospholipase C (IPC126PLC_PP_no_1_fwd)
   H2O + Inositol phosphorylceramide, ceramide-1 (26C), yeast-specific => H+ + 1D-myo-Inositol 1-phosphate + Ceramide-1 (Sphinganine:n-C26:0)  (cytoplasm)
   Genes: PAS_chr4_0866

871. Ceramide-1 hydroxylase (24C) (CERH124_no_1_fwd)
   H+ + Oxygen + NADPH + Ceramide-1 (Sphinganine:n-C24:0) => H2O + NADP + Phytoceramide(C18:C24)  (cytoplasm)
   Genes: PAS_chr3_0425

872. Ceramide-2' synthase (24C) (CERS2d24_no_1_fwd)
   H+ + Oxygen + NADPH + Ceramide-1 (Sphinganine:n-C24:0) => H2O + NADP + Ceramide-2' (Sphinganine:n-C24:0OH)  (cytoplasm)
   Genes: PAS_chr3_0535

873. Inositol phosphorylceramide synthase (ceramide-1, 24C), yeast-specific (IPCS124_PP_no_1_fwd)
   Ceramide-1 (Sphinganine:n-C24:0) + phosphatidyl-1D-myo-inositol, yeast-specific => 1,2-Diacylglycerol, yeast-specific + Inositol phosphorylceramide, ceramide-1 (24C), yeast-specific  (cytoplasm)
   Genes: PAS_chr2-2_0330

874. mannose-inositiol phophorylceramide synthase (ceramide-1, 24C), yeast-specific (MIPCS124_SC_no_1_fwd)
   GDP-D-mannose + Inositol phosphorylceramide, ceramide-1 (24C), yeast-specific => H+ + GDP + mannose-inositol phosphorylceramide, ceramide-1 (24C), yeast-specific  (cytoplasm)
   Genes: PAS_chr1-3_0218

875. mannose-(inositol-P)2-ceramide synthase (ceramide-1, 24C), yeast-specific (MIP2CS124_PP_no_1_fwd)
   phosphatidyl-1D-myo-inositol, yeast-specific + mannose-inositol phosphorylceramide, ceramide-1 (24C), yeast-specific => 1,2-Diacylglycerol, yeast-specific + mannose-(inositol-P)2-ceramide, ceramide-1 (24C), yeast-specific  (cytoplasm)
   Genes: PAS_chr3_0735

876. Mannose-(inositol-P)2-ceramide, ceramide-1 (24C) phospholipase C (MIP2C124PLC_PP_no_1_fwd)
   H2O + mannose-(inositol-P)2-ceramide, ceramide-1 (24C), yeast-specific => H+ + Ceramide-1 (Sphinganine:n-C24:0) + Mannose-(inositol-P)2  (cytoplasm)
   Genes: PAS_chr4_0866

877. Mannose-inositol phosphorylceramide, ceramide-1 (24C) phospholipase C (MIPC124PLC_PP_no_1_fwd)
   H2O + mannose-inositol phosphorylceramide, ceramide-1 (24C), yeast-specific => H+ + Ceramide-1 (Sphinganine:n-C24:0) + mannose-1D-myo-Inositol 1-phosphate  (cytoplasm)
   Genes: PAS_chr4_0866

878. inositol phosphorylceramide, ceramide-1 (24C) phospholipase C (IPC124PLC_PP_no_1_fwd)
   H2O + Inositol phosphorylceramide, ceramide-1 (24C), yeast-specific => H+ + 1D-myo-Inositol 1-phosphate + Ceramide-1 (Sphinganine:n-C24:0)  (cytoplasm)
   Genes: PAS_chr4_0866

879. Docosanoyl-CoA:malonyl-CoA C-acyltransferase (FAE1_24_no_2_fwd)
   Malonyl-CoA + Docosanoyl-CoA => CO2 + CoA + 3-oxotetracosanoyl-CoA  (cytoplasm)
   Genes: PAS_chr3_0236

880. Docosanoyl-CoA:malonyl-CoA C-acyltransferase (FAE1_24_no_3_fwd)
   Malonyl-CoA + Docosanoyl-CoA => CO2 + CoA + 3-oxotetracosanoyl-CoA  (cytoplasm)
   Genes: PAS_chr3_1250

881. Eicosanoyl-CoA:malonyl-CoA C-acyltransferase (FAE1_22_no_2_fwd)
   Malonyl-CoA + Eicosanoyl-CoA => CO2 + CoA + 3-oxodocosanoyl-CoA  (cytoplasm)
   Genes: PAS_chr3_0236

882. Eicosanoyl-CoA:malonyl-CoA C-acyltransferase (FAE1_22_no_3_fwd)
   Malonyl-CoA + Eicosanoyl-CoA => CO2 + CoA + 3-oxodocosanoyl-CoA  (cytoplasm)
   Genes: PAS_chr3_1250

883. fatty-acid--CoA ligase (octadecanoate) (FACOAL180_no_3_fwd)
   ATP + CoA + octadecanoate => Diphosphate + AMP + Stearoyl-CoA  (cytoplasm)
   Genes: PAS_chr1-4_0080

884. Octadecanal:NAD+ oxidoreductase (ODCALOR_no_1_rvs)
   2 H+ + NADH + octadecanoate => H2O + NAD+ + Octadecanal  (cytoplasm)
   Genes: PAS_chr1-4_0064

885. Octadecanal:NAD+ oxidoreductase (ODCALOR_no_1_fwd)
   H2O + NAD+ + Octadecanal => 2 H+ + NADH + octadecanoate  (cytoplasm)
   Genes: PAS_chr1-4_0064

886. Ceramidase (cer1_18) (CERASE118_no_2_fwd)
   H2O + Ceramide-1 (Sphinganine:n-C18:0) => octadecanoate + Sphinganine  (cytoplasm)
   Genes: PAS_c034_0025

887. Ceramide delta-4 desaturase (C18:0) (CER4DS18_no_1_fwd)
   NADP + Ceramide-1 (Sphinganine:n-C18:0) => H+ + NADPH + Ceramide-1 (Sphinganine:n-C18:1)  (cytoplasm)
   Genes: PAS_chr3_0939

888. Ceramidase (cer18d4) (CERASE18d4_no_1_fwd)
   H2O + Ceramide-1 (Sphinganine:n-C18:1) => octadecanoate + sphingosine  (cytoplasm)
   Genes: PAS_chr2-2_0252

889. Sphingosine kinase (SPHK21c_no_1_fwd)
   ATP + sphingosine => H+ + ADP + sphingosine 1-phosphate  (cytoplasm)
   Genes: PAS_chr3_0399

890. Sphingosine phosphate lyase (SGPL12_no_1_fwd)
   sphingosine 1-phosphate => Ethanolamine phosphate + Hexadecenal  (cytoplasm)
   Genes: PAS_chr4_0598

891. Ceramidase (cer18d4) (CERASE18d4_no_2_fwd)
   H2O + Ceramide-1 (Sphinganine:n-C18:1) => octadecanoate + sphingosine  (cytoplasm)
   Genes: PAS_c034_0025

892. Ceramide delta-8 desaturase (C18:1) (CER8DS18_no_1_fwd)
   NADP + Ceramide-1 (Sphinganine:n-C18:1) => H+ + NADPH + Ceramide-1 (Sphinganine:n-C18:2)  (cytoplasm)
   Genes: PAS_chr1-1_0013

893. Ceramide-2' synthase (18C) (CERS2d18_no_1_fwd)
   H+ + Oxygen + NADPH + Ceramide-1 (Sphinganine:n-C18:0) => H2O + NADP + Ceramide-2' (Sphinganine:n-C18:0OH)  (cytoplasm)
   Genes: PAS_chr3_0535

894. Glucoceramide synthase (C18OH:0) (GLCCERS18_no_1_fwd)
   UDP-glucose + Ceramide-2' (Sphinganine:n-C18:0OH) => H+ + UDP + Glucosylceramide (18:0;2/18:0;1)  (cytoplasm)
   Genes: PAS_chr3_0357

895. Average glucoceramide (GLCCERavg)
   0.05929 Glucosylceramide (18:2;2/16:0;1) + 0.05758 Glucosylceramide (19:2;2/16:0;1) + 0.02209 Glucosylceramide (18:0;2/18:0;1) + 0.03422 Glucosylceramide (18:1;2/18:0;1) + 0.22541 Glucosylceramide (18:2;2/18:0;1) + 0.60141 Glucosylceramide (19:2;2/18:0;1) => Average glucosylceramide  (cytoplasm)

896. Ceramide delta-4 desaturase (C18OH) (CER4DS2d18_no_1_fwd)
   NADP + Ceramide-2' (Sphinganine:n-C18:0OH) => H+ + NADPH + Ceramide-2' (Sphinganine:n-C18:1OH)  (cytoplasm)
   Genes: PAS_chr3_0939

897. Glucoceramide synthase (C18OH:1) (GLCCERS18d4_no_1_fwd)
   UDP-glucose + Ceramide-2' (Sphinganine:n-C18:1OH) => H+ + UDP + Glucosylceramide (18:1;2/18:0;1)  (cytoplasm)
   Genes: PAS_chr3_0357

898. Ceramide delta-8 desaturase (C18OH:1) (CER8DS2d18_no_1_fwd)
   NADP + Ceramide-2' (Sphinganine:n-C18:1OH) => H+ + NADPH + Ceramide-2' (Sphinganine:n-C18:2OH)  (cytoplasm)
   Genes: PAS_chr1-1_0013

899. Glucoceramide synthase (C18OH:2) (GLCCERS18d8_no_1_fwd)
   UDP-glucose + Ceramide-2' (Sphinganine:n-C18:2OH) => H+ + UDP + Glucosylceramide (18:2;2/18:0;1)  (cytoplasm)
   Genes: PAS_chr3_0357

900. Inositol phosphorylceramide synthase (ceramide-1, 18C), yeast-specific (IPCS118_PP_no_1_fwd)
   Ceramide-1 (Sphinganine:n-C18:0) + phosphatidyl-1D-myo-inositol, yeast-specific => 1,2-Diacylglycerol, yeast-specific + Inositol phosphorylceramide, ceramide-1 (18C), yeast-specific  (cytoplasm)
   Genes: PAS_chr2-2_0330

901. inositol phosphorylceramide, ceramide-1 (18C) phospholipase C (IPC118PLC_PP_no_1_fwd)
   H2O + Inositol phosphorylceramide, ceramide-1 (18C), yeast-specific => H+ + 1D-myo-Inositol 1-phosphate + Ceramide-1 (Sphinganine:n-C18:0)  (cytoplasm)
   Genes: PAS_chr4_0866

902. palmitoyl-CoA:malonyl-CoA C-acyltransferase (FAE1_18_no_1_fwd)
   Malonyl-CoA + Palmitoyl-CoA => CO2 + CoA + 3-Oxooctadecanoyl-CoA  (cytoplasm)
   Genes: PAS_chr3_0602

903. 3-octadecanoyl-CoA reductase (FAE2_18_no_1_fwd)
   H+ + NADPH + 3-Oxooctadecanoyl-CoA => NADP + 3-Hydroxyoctadecanoyl-CoA  (cytoplasm)
   Genes: PAS_chr4_0368

904. 3-Hydroxyoctadecanoyl-CoA dehydrogenase (FAE3_18_no_1_fwd)
   3-Hydroxyoctadecanoyl-CoA => H2O + trans-Octadec-2-enoyl-CoA  (cytoplasm)
   Genes: PAS_chr3_0222

905. (2E)-octadecanoyl-CoA reductase (FAE4_18_no_1_fwd)
   H+ + NADPH + trans-Octadec-2-enoyl-CoA => NADP + Stearoyl-CoA  (cytoplasm)
   Genes: PAS_chr4_0780

906. Ceramide delta-4 desaturase (C16:0) (CER4DS16_no_1_fwd)
   NADP + Ceramide-1 (Sphinganine:n-C16:0) => H+ + NADPH + Ceramide-1 (Sphinganine:n-C16:1)  (cytoplasm)
   Genes: PAS_chr3_0939

907. Ceramidase (cer16d4) (CERASE16d4_no_1_fwd)
   H2O + Ceramide-1 (Sphinganine:n-C16:1) => Hexadecanoate + sphingosine  (cytoplasm)
   Genes: PAS_chr2-2_0252

908. Ceramidase (cer16d4) (CERASE16d4_no_2_fwd)
   H2O + Ceramide-1 (Sphinganine:n-C16:1) => Hexadecanoate + sphingosine  (cytoplasm)
   Genes: PAS_c034_0025

909. Ceramide delta-8 desaturase (C16:1) (CER8DS16_no_1_fwd)
   NADP + Ceramide-1 (Sphinganine:n-C16:1) => H+ + NADPH + Ceramide-1 (Sphinganine:n-C16:2)  (cytoplasm)
   Genes: PAS_chr1-1_0013

910. Ceramide-2' synthase (16C) (CERS2d16_no_1_fwd)
   H+ + Oxygen + NADPH + Ceramide-1 (Sphinganine:n-C16:0) => H2O + NADP + Ceramide-2' (Sphinganine:n-C16:0OH)  (cytoplasm)
   Genes: PAS_chr3_0535

911. Ceramide delta-4 desaturase (C16OH) (CER4DS2d16_no_1_fwd)
   NADP + Ceramide-2' (Sphinganine:n-C16:0OH) => H+ + NADPH + Ceramide-2' (Sphinganine:n-C16:1OH)  (cytoplasm)
   Genes: PAS_chr3_0939

912. Glucoceramide synthase (C16OH:1) (GLCCERS16d4_no_1_fwd)
   UDP-glucose + Ceramide-2' (Sphinganine:n-C16:1OH) => H+ + UDP + Glucosylceramide (18:1;2/16:0;1)  (cytoplasm)
   Genes: PAS_chr3_0357

913. Ceramide delta-8 desaturase (C16OH:1) (CER8DS2d16_no_1_fwd)
   NADP + Ceramide-2' (Sphinganine:n-C16:1OH) => H+ + NADPH + Ceramide-2' (Sphinganine:n-C16:2OH)  (cytoplasm)
   Genes: PAS_chr1-1_0013

914. Glucoceramide synthase (C16OH:2) (GLCCERS16d8_no_1_fwd)
   UDP-glucose + Ceramide-2' (Sphinganine:n-C16:2OH) => H+ + UDP + Glucosylceramide (18:2;2/16:0;1)  (cytoplasm)
   Genes: PAS_chr3_0357

915. phosphatidylinositol N-acetylglucosaminyltransferase (PIACGT_no_1_fwd)
   UDP-N-acetyl-D-glucosamine + phosphatidyl-1D-myo-inositol, yeast-specific => H+ + UDP + N-Acetyl-D-glucosaminylphosphatidylinositol  (cytoplasm)
   Genes: PAS_chr2-1_0303

916. N-acetylglucosaminylphosphatidylinositol deacetylase (ACGPID_no_1_fwd)
   H2O + N-Acetyl-D-glucosaminylphosphatidylinositol => Acetate + D-glucosaminylphosphatidylinositol  (cytoplasm)
   Genes: PAS_chr1-1_0044

917. phosphatidylinositol N-acetylglucosaminyltransferase (PIACGT_no_1_rvs)
   H+ + UDP + N-Acetyl-D-glucosaminylphosphatidylinositol => UDP-N-acetyl-D-glucosamine + phosphatidyl-1D-myo-inositol, yeast-specific  (cytoplasm)
   Genes: PAS_chr2-1_0303

918. phosphatidylinositol N-acetylglucosaminyltransferase (PIACGT_no_2_fwd)
   UDP-N-acetyl-D-glucosamine + phosphatidyl-1D-myo-inositol, yeast-specific => H+ + UDP + N-Acetyl-D-glucosaminylphosphatidylinositol  (cytoplasm)
   Genes: PAS_chr1-4_0470

919. phosphatidylinositol N-acetylglucosaminyltransferase (PIACGT_no_2_rvs)
   H+ + UDP + N-Acetyl-D-glucosaminylphosphatidylinositol => UDP-N-acetyl-D-glucosamine + phosphatidyl-1D-myo-inositol, yeast-specific  (cytoplasm)
   Genes: PAS_chr1-4_0470

920. phosphatidylinositol phospholipase C (PIPLC_no_1_fwd)
   H2O + phosphatidyl-1D-myo-inositol, yeast-specific => H+ + 1D-myo-Inositol 1-phosphate + 1,2-Diacylglycerol, yeast-specific  (cytoplasm)
   Genes: PAS_chr4_0907

921. 1-phosphatidylinositol 3-kinase, yeast-specific (PIN3K_PP_no_1_fwd)
   ATP + phosphatidyl-1D-myo-inositol, yeast-specific => H+ + ADP + 1-Phosphatidyl-1D-myo-inositol 3-phosphate  (cytoplasm)
   Genes: PAS_chr2-1_0557

922. phosphatidylinositol-3-phosphate 4-kinase, yeast-specific (PI3P4K_PP)
   ATP + 1-Phosphatidyl-1D-myo-inositol 3-phosphate => H+ + ADP + phosphatidyl-1D-myo-inositol 3,4-bisphosphate, yeast-specific  (cytoplasm)

923. 1-phosphatidylinositol-3,5-bisphosphate 5-phosphatase, yeast-specific (PI34BP4P_PP_no_1_fwd)
   H2O + phosphatidyl-1D-myo-inositol 3,4-bisphosphate, yeast-specific => Phosphate + 1-Phosphatidyl-1D-myo-inositol 3-phosphate  (cytoplasm)
   Genes: PAS_chr1-4_0617

924. phosphatidylinositol-3-phosphate 5-kinase, yeast-specfic (PI3P5K_PP_no_1_fwd)
   ATP + 1-Phosphatidyl-1D-myo-inositol 3-phosphate => H+ + ADP + 1-Phosphatidyl-1D-myo-inositol 3,5-bisphosphate  (cytoplasm)
   Genes: PAS_chr2-2_0402

925. 1-phosphatidylinositol-3,5-bisphosphate 5-phosphatase, yeast-specific (PI35BP5P_PP_no_1_fwd)
   H2O + 1-Phosphatidyl-1D-myo-inositol 3,5-bisphosphate => Phosphate + 1-Phosphatidyl-1D-myo-inositol 3-phosphate  (cytoplasm)
   Genes: PAS_chr1-4_0617

926. inositol-1,3-bisphosphate 3-phosphatase (MI13PP_no_1_fwd)
   H2O + 1-Phosphatidyl-1D-myo-inositol 3-phosphate => Phosphate + phosphatidyl-1D-myo-inositol, yeast-specific  (cytoplasm)
   Genes: PAS_chr3_0354

927. 1-phosphatidylinositol 3-kinase, yeast-specific (PIN3K_PP_no_2_fwd)
   ATP + phosphatidyl-1D-myo-inositol, yeast-specific => H+ + ADP + 1-Phosphatidyl-1D-myo-inositol 3-phosphate  (cytoplasm)
   Genes: PAS_chr4_0478

928. phosphatidylinositol 4-kinase, yeast-specific (PIN4K_PP_no_1_fwd)
   ATP + phosphatidyl-1D-myo-inositol, yeast-specific => H+ + ADP + 1-Phosphatidyl-1D-myo-inositol 4-phosphate  (cytoplasm)
   Genes: PAS_chr1-4_0380

929. phosphatidylinositol-4-phosphate 4-phosphatase (PI4PP_no_1_fwd)
   H2O + 1-Phosphatidyl-1D-myo-inositol 4-phosphate => Phosphate + phosphatidyl-1D-myo-inositol, yeast-specific  (cytoplasm)
   Genes: PAS_chr1-4_0617

930. phosphatidylinositol 4-kinase, yeast-specific (PIN4K_PP_no_2_fwd)
   ATP + phosphatidyl-1D-myo-inositol, yeast-specific => H+ + ADP + 1-Phosphatidyl-1D-myo-inositol 4-phosphate  (cytoplasm)
   Genes: PAS_chr1-3_0100

931. phosphatidylinositol-4-phosphate 5-kinase, yeast-specfic (PI4P5K_PP_no_1_fwd)
   ATP + 1-Phosphatidyl-1D-myo-inositol 4-phosphate => H+ + ADP + 1-Phosphatidyl-D-myo-inositol 4,5-bisphosphate, yeast-specific  (cytoplasm)
   Genes: PAS_chr1-1_0457

932. 1-phosphatidylinositol-4,5-bisphosphate phosphodiesterase, yeast-specific (PI45BPP_PP_no_1_fwd)
   H2O + 1-Phosphatidyl-D-myo-inositol 4,5-bisphosphate, yeast-specific => H+ + 1,2-Diacylglycerol, yeast-specific + 1D-myo-Inositol 1,4,5-trisphosphate  (cytoplasm)
   Genes: PAS_chr4_0700

933. ATP:1D-myo-inositol-1,4,5-trisphosphate 6-phosphotransferase (MI145P6Kc_no_1_fwd)
   ATP + 1D-myo-Inositol 1,4,5-trisphosphate => H+ + ADP + 1D-myo-Inositol 1,4,5,6-tetrakisphosphate  (cytoplasm)
   Genes: PAS_chr1-4_0293

934. 1D-myo-Inositol 1,4,5,6-tetrakisphosphate (PI1456PP_no_1_fwd)
   H2O + 1D-myo-Inositol 1,4,5,6-tetrakisphosphate => Phosphate + 1D-myo-Inositol 1,4,5-trisphosphate  (cytoplasm)
   Genes: PAS_chr1-4_0617

935. inositol-1,4,5-trisphosphate 5-phosphatase (MI145PP_no_1_fwd)
   H2O + 1D-myo-Inositol 1,4,5-trisphosphate => Phosphate + 1D-myo-Inositol 1,4-bisphosphate  (cytoplasm)
   Genes: PAS_chr2-1_0178

936. inositol-1,4,5-trisphosphate 5-phosphatase (MI145PP_no_2_fwd)
   H2O + 1D-myo-Inositol 1,4,5-trisphosphate => Phosphate + 1D-myo-Inositol 1,4-bisphosphate  (cytoplasm)
   Genes: PAS_chr2-1_0178

937. inositol-1,4,5-trisphosphate 5-phosphatase (MI145PP_no_3_fwd)
   H2O + 1D-myo-Inositol 1,4,5-trisphosphate => Phosphate + 1D-myo-Inositol 1,4-bisphosphate  (cytoplasm)
   Genes: PAS_chr2-1_0424

938. inositol-1,4,5-trisphosphate 5-phosphatase (MI145PP_no_4_fwd)
   H2O + 1D-myo-Inositol 1,4,5-trisphosphate => Phosphate + 1D-myo-Inositol 1,4-bisphosphate  (cytoplasm)
   Genes: PAS_chr3_0281

939. 1-phosphatidylinositol-4,5-bisphosphate 5-phosphatase, yeast-specific (PI45BP5P_no_1_fwd)
   H2O + 1-Phosphatidyl-D-myo-inositol 4,5-bisphosphate, yeast-specific => Phosphate + 1-Phosphatidyl-1D-myo-inositol 4-phosphate  (cytoplasm)
   Genes: PAS_chr1-3_0235

940. 1-phosphatidylinositol-4,5-bisphosphate 5-phosphatase, yeast-specific (PI45BP5P_no_2_fwd)
   H2O + 1-Phosphatidyl-D-myo-inositol 4,5-bisphosphate, yeast-specific => Phosphate + 1-Phosphatidyl-1D-myo-inositol 4-phosphate  (cytoplasm)
   Genes: PAS_chr2-1_0424

941. 1-phosphatidylinositol-4,5-bisphosphate 5-phosphatase, yeast-specific (PI45BP5P_no_3_fwd)
   H2O + 1-Phosphatidyl-D-myo-inositol 4,5-bisphosphate, yeast-specific => Phosphate + 1-Phosphatidyl-1D-myo-inositol 4-phosphate  (cytoplasm)
   Genes: PAS_chr2-1_0178

942. 1-phosphatidylinositol-3,5-bisphosphate 5-phosphatase, yeast-specific (PI35BP5P_PP_no_2_fwd)
   H2O + 1-Phosphatidyl-1D-myo-inositol 3,5-bisphosphate => Phosphate + 1-Phosphatidyl-1D-myo-inositol 3-phosphate  (cytoplasm)
   Genes: PAS_chr2-1_0178

943. 1-phosphatidylinositol-3,5-bisphosphate 5-phosphatase, yeast-specific (PI34BP4P_PP_no_2_fwd)
   H2O + phosphatidyl-1D-myo-inositol 3,4-bisphosphate, yeast-specific => Phosphate + 1-Phosphatidyl-1D-myo-inositol 3-phosphate  (cytoplasm)
   Genes: PAS_chr2-1_0178

944. ALG7 (GLCNACPT_no_1_fwd)
   UDP-N-acetyl-D-glucosamine + Dolichyl phosphate => UMP + N-Acetyl-D-glucosaminyldiphosphodolichol  (cytoplasm)
   Genes: PAS_chr2-1_0727

945. ALG13-ALG14 (GLCNACT_no_1_fwd)
   UDP-N-acetyl-D-glucosamine + N-Acetyl-D-glucosaminyldiphosphodolichol => H+ + UDP + N,N'-Chitobiosyldiphosphodolichol  (cytoplasm)
   Genes: PAS_chr3_0944

946. ALG1 (BDMT_no_1_fwd)
   GDP-D-mannose + N,N'-Chitobiosyldiphosphodolichol => H+ + GDP + beta-D-Mannosyldiacetylchitobiosyldiphosphodolichol  (cytoplasm)
   Genes: PAS_chr2-1_0759

947. ALG2 (G13MT_no_1_fwd)
   GDP-D-mannose + beta-D-Mannosyldiacetylchitobiosyldiphosphodolichol => H+ + GDP + alpha-D-mannosyl-beta-D-mannosyl-diacetylchitobiosyldiphosphodolichol  (cytoplasm)
   Genes: PAS_c121_0002

948. ALG2 (G16MT_no_1_fwd)
   GDP-D-mannose + alpha-D-mannosyl-beta-D-mannosyl-diacetylchitobiosyldiphosphodolichol => H+ + GDP + (alpha-D-mannosyl)2-beta-D-mannosyl-diacetylchitobiosyldiphosphodolichol  (cytoplasm)
   Genes: PAS_c121_0002

949. ALG11 (G12MT1_no_1_fwd)
   GDP-D-mannose + (alpha-D-mannosyl)2-beta-D-mannosyl-diacetylchitobiosyldiphosphodolichol => H+ + GDP + (alpha-D-mannosyl)3-beta-D-mannosyl-diacetylchitodiphosphodolichol  (cytoplasm)
   Genes: PAS_chr1-4_0417

950. ALG11 (G12MT2_no_1_fwd)
   GDP-D-mannose + (alpha-D-mannosyl)3-beta-D-mannosyl-diacetylchitodiphosphodolichol => H+ + GDP + (alpha-D-Mannosyl)4-beta-D-mannosyl-diacetylchitobiosyldiphosphodolichol  (cytoplasm)
   Genes: PAS_chr1-4_0417

951. ALG13-ALG14 (GLCNACT_no_2_fwd)
   UDP-N-acetyl-D-glucosamine + N-Acetyl-D-glucosaminyldiphosphodolichol => H+ + UDP + N,N'-Chitobiosyldiphosphodolichol  (cytoplasm)
   Genes: PAS_chr1-4_0448

952. chitin synthase (CHTNS_no_1_fwd)
   UDP-N-acetyl-D-glucosamine => H+ + UDP + Chitin (monomer)  (cytoplasm)
   Genes: PAS_chr1-1_0393

953. Carbohydrate composition (mmol/g) (CARBOHYDRATES)
   0.022 Trehalose + 0.205 Chitin (monomer) + 1.769 Glycogen + 3.065 1,3-beta-D-Glucan + 1.03 Mannan => Carbohydrates  (cytoplasm)

954. chitin deacetylase (CHTNDA_no_1_fwd)
   H2O + Chitin (monomer) => Acetate + Chitosan  (cytoplasm)
   Genes: PAS_chr1-1_0103

955. chitinase (CHTNASE_no_1_fwd)
   H2O + Chitin (monomer) => N-Acetyl-D-glucosamine  (cytoplasm)
   Genes: PAS_chr3_0107

956. chitin synthase (CHTNS_no_2_fwd)
   UDP-N-acetyl-D-glucosamine => H+ + UDP + Chitin (monomer)  (cytoplasm)
   Genes: PAS_chr2-2_0094

957. chitin synthase (CHTNS_no_3_fwd)
   UDP-N-acetyl-D-glucosamine => H+ + UDP + Chitin (monomer)  (cytoplasm)
   Genes: PAS_chr2-1_0065

958. UDP-N-acetylglucosamine diphosphorylase (UDPACGLP_no_1_rvs)
   Diphosphate + UDP-N-acetyl-D-glucosamine => H+ + UTP + N-Acetyl-D-glucosamine 1-phosphate  (cytoplasm)
   Genes: PAS_chr3_0676

959. phosphoacetylglucosamine mutase (ACGAMPM_no_1_rvs)
   N-Acetyl-D-glucosamine 1-phosphate => N-Acetyl-D-glucosamine 6-phosphate  (cytoplasm)
   Genes: PAS_chr1-1_0067

960. phosphoacetylglucosamine mutase (ACGAMPM_no_1_fwd)
   N-Acetyl-D-glucosamine 6-phosphate => N-Acetyl-D-glucosamine 1-phosphate  (cytoplasm)
   Genes: PAS_chr1-1_0067

961. UDP-N-acetylglucosamine diphosphorylase (UDPACGLP_no_1_fwd)
   H+ + UTP + N-Acetyl-D-glucosamine 1-phosphate => Diphosphate + UDP-N-acetyl-D-glucosamine  (cytoplasm)
   Genes: PAS_chr3_0676

962. nucleoside-triphosphatase (UTP) (NTP7_no_1_fwd)
   H2O + UTP => H+ + Phosphate + UDP  (cytoplasm)
   Genes: PAS_chr1-1_0063

963. mevalonate kinase (utp) (MEVK4_no_1_fwd)
   UTP + (R)-Mevalonate => H+ + UDP + (R)-5-Phosphomevalonate  (cytoplasm)
   Genes: PAS_chr1-3_0187

964. UTP:1-Phospho-alpha-D-galacturonate uridylyltransferase (GALURUT_no_1_rvs)
   H+ + UTP + 1-Phospho-alpha-D-galacturonate => Diphosphate + UDP-D-galacturonate  (cytoplasm)
   Genes: PAS_chr2-1_0512

965. UTP:1-Phospho-alpha-D-galacturonate uridylyltransferase (GALURUT_no_1_fwd)
   Diphosphate + UDP-D-galacturonate => H+ + UTP + 1-Phospho-alpha-D-galacturonate  (cytoplasm)
   Genes: PAS_chr2-1_0512

966. CTP synthase (NH3) (CTPS1_no_1_fwd)
   Ammonium + ATP + UTP => 2 H+ + Phosphate + ADP + CTP  (cytoplasm)
   Genes: PAS_chr4_0994

967. UTP-glucose-1-phosphate uridylyltransferase (GALU_no_1_fwd)
   H+ + UTP + alpha-D-Glucose 1-phosphate => Diphosphate + UDP-glucose  (cytoplasm)
   Genes: PAS_chr1-3_0122

968. Glucoceramide synthase (C16OH:2:9m) (GLCCERS16m9_no_1_fwd)
   UDP-glucose + Ceramide-2' (Sphinganine:n-C16OH:2:9-CH3) => H+ + UDP + Glucosylceramide (19:2;2/16:0;1)  (cytoplasm)
   Genes: PAS_chr3_0357

969. Glucoceramide synthase (C18OH:2:9m) (GLCCERS18m9_no_1_fwd)
   UDP-glucose + Ceramide-2' (Sphinganine:n-C18OH:2:9-CH3) => H+ + UDP + Glucosylceramide (19:2;2/18:0;1)  (cytoplasm)
   Genes: PAS_chr3_0357

970. UDPglucose 4-epimerase (udpg4e_no_1_fwd)
   UDP-glucose => UDPgalactose  (cytoplasm)
   Genes: AT250_GQ_6805214

971. UDPglucose 4-epimerase (udpg4e_no_1_rvs)
   UDPgalactose => UDP-glucose  (cytoplasm)
   Genes: AT250_GQ_6805214

972. 1,6-beta-glucan synthase (16GS_no_1_fwd)
   UDP-glucose => H+ + UDP + 1,6-beta-D-Glucan  (cytoplasm)
   Genes: PAS_chr4_0508

973. 1,6-beta-glucan synthase (16GS_no_2_fwd)
   UDP-glucose => H+ + UDP + 1,6-beta-D-Glucan  (cytoplasm)
   Genes: PAS_chr3_0929

974. 1,3-beta-glucan synthase (13GS_no_1_fwd)
   UDP-glucose => H+ + UDP + 1,3-beta-D-Glucan  (cytoplasm)
   Genes: PAS_chr3_0306

975. Endo-1,3-beta-glucan glucohydrase (13BGH_no_1_fwd)
   H2O + 1,3-beta-D-Glucan => D-Glucose  (cytoplasm)
   Genes: PAS_chr1-4_0082

976. D-Glucose 1-epimerase (GLCISO)
   D-Glucose <=> beta-D-Glucose  (cytoplasm)

977. beta-D-Glucose:NADP+ 1-oxoreductase (BDGLC1R)
   beta-D-Glucose + NADP => H+ + NADPH + D-Glucono-1,5-lactone  (cytoplasm)

978. D-sorbitol reductase (SBTR_no_1_fwd)
   H+ + D-Glucose + NADPH => NADP + D-Sorbitol  (cytoplasm)
   Genes: PAS_chr3_0744

979. D-sorbitol dehydrogenase (D-fructose producing) (SBTD_D2_no_1_fwd)
   NAD+ + D-Sorbitol => H+ + NADH + D-Fructose  (cytoplasm)
   Genes: PAS_chr1-1_0490

980. hexokinase (D-fructose:ATP) (HEX7_no_1_fwd)
   ATP + D-Fructose => H+ + ADP + D-Fructose 6-phosphate  (cytoplasm)
   Genes: PAS_chr3_1192

981. Glucose-6-phosphate isomerase (G6PI3_no_1_rvs)
   D-Fructose 6-phosphate => beta-D-glucose 6-phosphate  (cytoplasm)
   Genes: PAS_chr3_0456